One subsystem of Treponema_bryantii_NK4A124_[TrebryNK4A124_FD]-draft (thh32/MiMiC2), a genome-scale metabolic model of Treponema bryantii NK4A124: 6 reactions and 3 genes.

1. Glycolate:oxygen 2-oxidoreductase, EC 1.1.3.15, 1.1.3.1
   O2 + Glycolate -> Glyoxalate + H2O2  (cytosol)
   Genes: scaffold00001_234198_232774
   KEGG R00475; MetaNetX MNXR100338

2. Glycolate:NAD+ oxidoreductase, EC 1.1.1.29
   NAD + Glycolate -> Glyoxalate + H+ + NADH  (cytosol)
   Genes: scaffold00003_58638_59576
   KEGG R00717; MetaNetX MNXR100331

3. D-Glycerate:NAD+ 2-oxidoreductase, EC 1.1.1.29
   NAD + Glycerate <-> H+ + NADH + Hydroxypyruvate  (cytosol)
   KEGG R01388; MetaNetX MNXR100325

4. (S)-2-Hydroxy-acid:oxygen 2-oxidoreductase, EC 1.1.3.15, 1.1.3.1
   O2 + (S)-2-Hydroxyacid -> H2O2 + 2-Oxo acid  (cytosol)
   Genes: scaffold00001_234198_232774
   KEGG R01341; MetaNetX MNXR106935

5. 5,10-Methylenetetrahydrofolate:glycine hydroxymethyltransferase, EC 2.1.2.1
   H2O + Glycine + 5-10-Methylenetetrahydrofolate <-> L-Serine + Tetrahydrofolate  (cytosol)
   Genes: scaffold00001_295480_296847
   KEGG R00945; MetaNetX MNXR100142

6. 5,10-methylenetetrahydromethanopterin:glycine hydroxymethyltransferase, EC 2.1.2.1
   L-Serine + H4MPT -> H2O + Glycine + 5,10-Methylenetetrahydromethanopterin  (cytosol)
   Genes: scaffold00001_295480_296847

Genes: scaffold00001_234198_232774, scaffold00003_58638_59576, scaffold00001_295480_296847

Subsystem: photorespiration